# Carbon fixation pathways in prokaryotes - Campylobacter jejuni subsp. jejuni 00-2425
KEGG pathway cjei00720
Organism: Campylobacter jejuni subsp. jejuni 00-2425 (Prokaryotes > Bacteria > Campylobacterota > Campylobacter)
The steps and any description are KEGG's general ones. This genome's genes are matched to them by orthology.
Class: Metabolism > Energy metabolism

Phosphate acetyltransferase-acetate kinase pathway, acetyl-CoA => acetate (module M00579, complete in this genome)
1) Acetyl-CoA <=> Acetyl phosphate. Acetyl-CoA + Orthophosphate <=> CoA + Acetyl phosphate (R00230, EC 2.3.1.8). Catalysed by phosphate acetyltransferase: N135_00735.
2) Acetyl phosphate <=> Acetate. ATP + Acetate <=> ADP + Acetyl phosphate (R00315, EC 2.7.2.1). Catalysed by acetate kinase: N135_00736.

Reductive citrate cycle (Arnon-Buchanan cycle) (module M00173, partly present)
1) Acetyl-CoA => Pyruvate. 2 Reduced ferredoxin + Acetyl-CoA + CO2 + 2 H+ <=> 2 Oxidized ferredoxin + Pyruvate + CoA (R01196, EC 1.2.7.1, 1.2.7.11). Catalysed by 2-oxoglutarate/2-oxoacid ferredoxin oxidoreductase subunit alpha: N135_00585; 2-oxoglutarate/2-oxoacid ferredoxin oxidoreductase subunit beta: N135_00586; pyruvate-ferredoxin/flavodoxin oxidoreductase: N135_01566. Alternatively: Pyruvate + CoA + Oxidized flavodoxin <=> Acetyl-CoA + CO2 + Reduced flavodoxin (R10866, EC 1.2.8.1). Catalysed by pyruvate-ferredoxin/flavodoxin oxidoreductase: N135_01566.
2) Pyruvate => Phosphoenolpyruvate. Reaction R00199 or R00206. No gene is listed for this step.
3) Phosphoenolpyruvate => Oxaloacetate. Reaction R00345. No gene is listed for this step.
Alternative to steps 2-3: Pyruvate => Oxaloacetate. ATP + Pyruvate + HCO3- <=> ADP + Orthophosphate + Oxaloacetate (R00344, EC 6.4.1.1). Catalysed by pyruvate carboxylase subunit A: N135_01073; pyruvate carboxylase subunit B: N135_00970.
4) Oxaloacetate => (S)-Malate. (S)-Malate + NAD+ <=> Oxaloacetate + NADH + H+ (R00342, EC 1.1.1.37). Catalysed by malate dehydrogenase: N135_00581.
5) (S)-Malate <=> Fumarate. (S)-Malate <=> Fumarate + H2O (R01082, EC 4.2.1.2). Catalysed by fumarate hydratase, class II: fumC (N135_01452).
6) Fumarate <=> Succinate. Quinone + Succinate <=> Hydroquinone + Fumarate (R02164, EC 1.3.5.1). Catalysed by succinate dehydrogenase flavoprotein subunit: N135_00453; succinate dehydrogenase iron-sulfur subunit: N135_00486; succinate dehydrogenase cytochrome b subunit: N135_00487; succinate dehydrogenase iron-sulfur subunit: frdB (N135_00454); succinate dehydrogenase subunit C: N135_00452.
7) Succinate => Succinyl-CoA. ATP + Succinate + CoA <=> ADP + Orthophosphate + Succinyl-CoA (R00405, EC 6.2.1.5). Catalysed by succinyl-CoA synthetase alpha subunit: N135_00583; succinyl-CoA synthetase beta subunit: sucC (N135_00582).
8) Succinyl-CoA => 2-Oxoglutarate. 2 Reduced ferredoxin + Succinyl-CoA + CO2 + 2 H+ <=> 2 Oxidized ferredoxin + 2-Oxoglutarate + CoA (R01197, EC 1.2.7.11, 1.2.7.3). Catalysed by 2-oxoglutarate/2-oxoacid ferredoxin oxidoreductase subunit alpha: N135_00585; 2-oxoglutarate/2-oxoacid ferredoxin oxidoreductase subunit beta: N135_00586; 2-oxoglutarate ferredoxin oxidoreductase subunit delta: oorD (N135_00584); 2-oxoglutarate ferredoxin oxidoreductase subunit gamma: oorC (N135_00587).
9) 2-Oxoglutarate => Isocitrate. Isocitrate + NADP+ <=> 2-Oxoglutarate + CO2 + NADPH + H+ (R00267, EC 1.1.1.42). Catalysed by isocitrate dehydrogenase: N135_00580.
10) Isocitrate => cis-Aconitate. Isocitrate <=> cis-Aconitate + H2O (R01900, EC 4.2.1.3). Catalysed by aconitate hydratase 2 / 2-methylisocitrate dehydratase: N135_00878.
11) cis-Aconitate => Citrate. Citrate <=> cis-Aconitate + H2O (R01325, EC 4.2.1.3). Catalysed by aconitate hydratase 2 / 2-methylisocitrate dehydratase: N135_00878.
12) Citrate => (3S)-Citryl-CoA. Reaction R01322. No gene is listed for this step.
13) (3S)-Citryl-CoA => Oxaloacetate + Acetyl-CoA. Reaction R00354. No gene is listed for this step.

Further reactions
Acetyl-CoA => Malonyl-CoA. ATP + Acetyl-CoA + HCO3- <=> ADP + Orthophosphate + Malonyl-CoA (R00742, EC 6.4.1.2). Catalysed by acetyl-CoA carboxylase, biotin carboxylase subunit: N135_01378; acetyl-CoA carboxylase carboxyl transferase subunit alpha: N135_00491; acetyl-CoA carboxylase carboxyl transferase subunit beta: N135_00127; acetyl-CoA carboxylase biotin carboxyl carrier protein: N135_01379.
10-Formyltetrahydrofolate => 5,10-Methenyltetrahydrofolate. 5,10-Methenyltetrahydrofolate + H2O <=> 10-Formyltetrahydrofolate + H+ (R01655, EC 3.5.4.9). Catalysed by methylenetetrahydrofolate dehydrogenase (NADP+) / methenyltetrahydrofolate cyclohydrolase: N135_00898.
5,10-Methenyltetrahydrofolate => 5,10-Methylenetetrahydrofolate. 5,10-Methylenetetrahydrofolate + NADP+ <=> 5,10-Methenyltetrahydrofolate + NADPH (R01220, EC 1.5.1.5). Catalysed by methylenetetrahydrofolate dehydrogenase (NADP+) / methenyltetrahydrofolate cyclohydrolase: N135_00898.
5,10-Methylenetetrahydrofolate => 5-Methyltetrahydrofolate. 5-Methyltetrahydrofolate + NAD+ <=> 5,10-Methylenetetrahydrofolate + NADH + H+ (R07168, EC 1.5.1.54). Catalysed by methylenetetrahydrofolate reductase (NADH): N135_01236.
Acetate => Acetyl-CoA. ATP + Acetate + CoA <=> AMP + Diphosphate + Acetyl-CoA (R00235, EC 6.2.1.1). Catalysed by acetyl-CoA synthetase: N135_01624.

Modules complete in this genome
Phosphate acetyltransferase-acetate kinase pathway, acetyl-CoA => acetate (M00579)
